Pathway: Biosynthesis of secondary metabolites - Aquiluna borgnonia (part 2 of 2)
KEGG pathway aqg01110
Organism: Aquiluna borgnonia (Prokaryotes > Bacteria > Actinomycetota > Aquiluna)
The steps and any description are KEGG's general ones. This genome's genes are matched to them by orthology.

[Further reactions]
  trans,trans-Farnesyl diphosphate <=> di-trans,poly-cis-Undecaprenyl diphosphate. trans,trans-Farnesyl diphosphate + 8 Isopentenyl diphosphate <=> di-trans,poly-cis-Undecaprenyl diphosphate + 8 Diphosphate (R06447, EC 2.5.1.31). Catalysed by undecaprenyl diphosphate synthase: HRU87_03075.
  Acyl-carrier protein + Malonyl-CoA <=> Malonyl-[acyl-carrier protein]. Malonyl-CoA + Acyl-carrier protein <=> CoA + Malonyl-[acyl-carrier protein] (R01626, EC 2.3.1.39). Catalysed by [acyl-carrier-protein] S-malonyltransferase: HRU87_03160.
  Ultra-long-chain mono-unsaturated trans-2-enoyl-[acyl-carrier protein] <=> Ultra-long-chain mono-unsaturated acyl-[acyl-carrier protein]. Ultra-long-chain mono-unsaturated acyl-[acyl-carrier protein] + NAD+ <=> Ultra-long-chain mono-unsaturated trans-2-enoyl-[acyl-carrier protein] + NADH + H+ (R13269, EC 1.3.1.118). Catalysed by meromycolic acid enoyl-[acyl-carrier protein] reductase: fabI (HRU87_03895).
  Ultra-long-chain di-unsaturated trans-2-enoyl-[acyl-carrier protein] <=> Ultra-long-chain di-unsaturated acyl-[acyl-carrier protein]. Ultra-long-chain di-unsaturated acyl-[acyl-carrier protein] + NAD+ <=> Ultra-long-chain di-unsaturated trans-2-enoyl-[acyl-carrier protein] + NADH + H+ (R13273, EC 1.3.1.118). Catalysed by meromycolic acid enoyl-[acyl-carrier protein] reductase: fabI.
  Acetyl-CoA <=> Malonyl-CoA. ATP + Acetyl-CoA + HCO3- <=> ADP + Orthophosphate + Malonyl-CoA (R00742, EC 6.4.1.2). Catalysed by acetyl-CoA/propionyl-CoA/long-chain acyl-CoA carboxylase, biotin carboxylase, biotin carboxyl carrier protein: HRU87_01270.
  Acetate <=> Acetyl-CoA. ATP + Acetate + CoA <=> AMP + Diphosphate + Acetyl-CoA (R00235, EC 6.2.1.1). Catalysed by acetyl-CoA synthetase: acs (HRU87_05565).
  Propanoyl-CoA + Acetyl-CoA <=> 2-Methylacetoacetyl-CoA. Propanoyl-CoA + Acetyl-CoA <=> CoA + 2-Methylacetoacetyl-CoA (R00927, EC 2.3.1.16). Catalysed by acetyl-CoA acyltransferase: HRU87_00135.
  cis-beta-D-Glucosyl-2-hydroxycinnamate <=> cis-2-Hydroxycinnamate. cis-beta-D-Glucosyl-2-hydroxycinnamate + H2O <=> cis-2-Hydroxycinnamate + D-Glucose (R04998, EC 3.2.1.21). Catalysed by beta-glucosidase: HRU87_05900.
  Malonyl-CoA <=> Dodecanoyl-[acyl-carrier protein]. Malonyl-CoA + Acetyl-CoA <=> Dodecanoyl-[acyl-carrier protein] (R11671). Catalysed by 3-oxoacyl-[acyl-carrier protein] reductase: fabG (HRU87_03890); [acyl-carrier-protein] S-malonyltransferase: HRU87_03160.
  L-Aspartate <=> Oxaloacetate. L-Aspartate + 2-Oxoglutarate <=> Oxaloacetate + L-Glutamate (R00355, EC 2.6.1.1). Catalysed by aspartate aminotransferase: HRU87_06145.
  Pyruvate <=> Phosphoenolpyruvate. ATP + Pyruvate <=> ADP + Phosphoenolpyruvate (R00200, EC 2.7.1.40). Catalysed by pyruvate kinase: pyk (HRU87_03715).
  Pyruvate <=> Acetyl-CoA. Pyruvate + CoA + NAD+ <=> Acetyl-CoA + CO2 + NADH + H+ (R00209, EC 1.2.1.104). Catalysed by pyruvate dehydrogenase E1 component: aceE (HRU87_03170); dihydrolipoyl dehydrogenase: lpdA; pyruvate dehydrogenase E2 component (dihydrolipoyllysine-residue acetyltransferase): sucB (HRU87_03265).
  L-Tyrosine <=> 3-(4-Hydroxyphenyl)pyruvate. L-Tyrosine + 2-Oxoglutarate <=> 3-(4-Hydroxyphenyl)pyruvate + L-Glutamate (R00734, EC 2.6.1.1, 2.6.1.9). Catalysed by aspartate aminotransferase: HRU87_06145; histidinol-phosphate aminotransferase: HRU87_04495.
  Isopentenyl diphosphate + Geranyl diphosphate <=> 2-cis,6-trans-Farnesyl diphosphate. Geranyl diphosphate + Isopentenyl diphosphate <=> 2-cis,6-trans-Farnesyl diphosphate + Diphosphate (R08528, EC 2.5.1.68). Catalysed by short-chain Z-isoprenyl diphosphate synthase: HRU87_01945.
  Dimethylallyl diphosphate <=> tRNA containing 6-isopentenyladenosine. Dimethylallyl diphosphate + tRNA adenine <=> Diphosphate + tRNA containing 6-isopentenyladenosine (R01122, EC 2.5.1.75). Catalysed by tRNA dimethylallyltransferase: miaA (HRU87_04525).
  Dimethylallyl diphosphate <=> 1-Hydroxy-2-methyl-2-butenyl 4-diphosphate. Dimethylallyl diphosphate + 2 Oxidized ferredoxin + H2O <=> 1-Hydroxy-2-methyl-2-butenyl 4-diphosphate + 2 Reduced ferredoxin + 2 H+ (R08210, EC 1.17.7.4). Catalysed by 4-hydroxy-3-methylbut-2-en-1-yl diphosphate reductase: HRU87_01985.
  2-Oxoglutarate <=> Succinyl-CoA. 2-Oxoglutarate + CoA + NAD+ <=> Succinyl-CoA + CO2 + NADH + H+ (R08549, EC 1.2.1.105). Catalysed by dihydrolipoyl dehydrogenase: lpdA; multifunctional 2-oxoglutarate metabolism enzyme: HRU87_02095.
  L-Glutamate <=> 2-Oxoglutarate. 2 L-Glutamate + NADP+ <=> L-Glutamine + 2-Oxoglutarate + NADPH + H+ (R00114, EC 1.4.1.13). Catalysed by glutamate synthase (NADPH) large chain: gltB (HRU87_03705); glutamate synthase (NADPH) small chain: HRU87_03710.
  L-Glutamate <=> L-Glutamyl 5-phosphate. ATP + L-Glutamate <=> ADP + L-Glutamyl 5-phosphate (R00239, EC 2.7.2.11). Catalysed by glutamate 5-kinase: proB (HRU87_02910).
  L-Glutamate <=> N-Acetyl-L-glutamate. Acetyl-CoA + L-Glutamate <=> CoA + N-Acetyl-L-glutamate (R00259, EC 2.3.1.1). Catalysed by amino-acid N-acetyltransferase: HRU87_06435; glutamate N-acetyltransferase / amino-acid N-acetyltransferase: argJ (HRU87_04430).
  N-Acetyl-L-glutamate <=> N-Acetyl-L-glutamate 5-phosphate. ATP + N-Acetyl-L-glutamate <=> ADP + N-Acetyl-L-glutamate 5-phosphate (R02649, EC 2.7.2.8). Catalysed by acetylglutamate kinase: argB (HRU87_04425).
  Uroporphyrinogen I <=> Coproporphyrinogen I. Uroporphyrinogen I <=> Coproporphyrinogen I + 4 CO2 (R04972, EC 4.1.1.37). Catalysed by uroporphyrinogen decarboxylase: hemE.
  Coproporphyrinogen III <=> Coproporphyrin III. Coproporphyrinogen III + 3 Oxygen <=> Coproporphyrin III + 3 Hydrogen peroxide (R04178, EC 1.3.3.15). Catalysed by protoporphyrinogen/coproporphyrinogen III oxidase: HRU87_05995.
  Heme <=> Heme O. Heme + H2O + trans,trans-Farnesyl diphosphate <=> Heme O + Diphosphate (R07411, EC 2.5.1.141). Catalysed by heme o synthase: HRU87_03835.
  3-Phospho-D-glycerate <=> 3-Phospho-D-glyceroyl phosphate. ATP + 3-Phospho-D-glycerate <=> ADP + 3-Phospho-D-glyceroyl phosphate (R01512, EC 2.7.2.3). Catalysed by phosphoglycerate kinase: HRU87_03785.
  3-Phospho-D-glycerate <=> 3-Phosphonooxypyruvate. 3-Phospho-D-glycerate + NAD+ <=> 3-Phosphonooxypyruvate + NADH + H+ (R01513, EC 1.1.1.95). Catalysed by D-3-phosphoglycerate dehydrogenase / 2-oxoglutarate reductase: HRU87_05190.
  L-Serine <=> Pyruvate. L-Serine <=> Pyruvate + Ammonia (R00220, EC 4.3.1.17, 4.3.1.19). Catalysed by L-serine dehydratase: HRU87_05450; threonine dehydratase: HRU87_01920.
  L-Serine <=> O-Phospho-L-serine. O-Phospho-L-serine + H2O <=> L-Serine + Orthophosphate (R00582, EC 3.1.3.3). Catalysed by phosphoserine phosphatase: serB (HRU87_03900).
  O-Phospho-L-serine <=> 3-Phosphonooxypyruvate. O-Phospho-L-serine + 2-Oxoglutarate <=> 3-Phosphonooxypyruvate + L-Glutamate (R04173, EC 2.6.1.52). Catalysed by phosphoserine aminotransferase: HRU87_01710.
  L-Cystathionine <=> L-Homocysteine. L-Cystathionine + H2O <=> L-Homocysteine + Ammonia + Pyruvate (R01286, EC 4.4.1.13). Catalysed by cysteine-S-conjugate beta-lyase: HRU87_05255.
  L-Homocysteine <=> L-Methionine. 5-Methyltetrahydrofolate + L-Homocysteine <=> Tetrahydrofolate + L-Methionine (R00946, EC 2.1.1.13). Catalysed by 5-methyltetrahydrofolate--homocysteine methyltransferase: metH (HRU87_01440).
  2-(2'-Methylthio)ethylmalic acid <=> 3-(2'-Methylthio)ethylmalic acid (R08620, EC 4.2.1.170). Catalysed by 3-isopropylmalate/(R)-2-methylmalate dehydratase large subunit: leuC.
  2-Oxo-5-methylthiopentanoic acid <=> Homomethionine. 2-Oxo-5-methylthiopentanoic acid + L-Amino acid <=> Homomethionine + 2-Oxo acid (R08622, EC 2.6.1.-). Catalysed by branched-chain amino acid aminotransferase: HRU87_05150.
  2-Phospho-D-glycerate <=> Phosphoenolpyruvate. 2-Phospho-D-glycerate <=> Phosphoenolpyruvate + H2O (R00658, EC 4.2.1.11). Catalysed by enolase 1/2/3: eno (HRU87_01880).
  2-Phospho-D-glycerate <=> 3-Phospho-D-glycerate (R01518, EC 5.4.2.11). Catalysed by 2,3-bisphosphoglycerate-dependent phosphoglycerate mutase: HRU87_01560.
  Ammonia <=> L-Glutamine. L-Glutamine + H2O <=> L-Glutamate + Ammonia (R00256, EC 3.5.1.2, 6.3.5.5). Catalysed by carbamoyl-phosphate synthase large subunit: carB; carbamoyl-phosphate synthase small subunit: carA; phosphoribosylformylglycinamidine synthase subunit PurQ / glutaminase: purQ (HRU87_00380).
  L-Proline <=> (S)-1-Pyrroline-5-carboxylate. L-Proline + NAD+ <=> (S)-1-Pyrroline-5-carboxylate + NADH + H+ (R01248, EC 1.5.1.2). Catalysed by pyrroline-5-carboxylate reductase: HRU87_06415.
  L-Proline <=> (S)-1-Pyrroline-5-carboxylate. L-Proline + NADP+ <=> (S)-1-Pyrroline-5-carboxylate + NADPH + H+ (R01251, EC 1.5.1.2). Catalysed by pyrroline-5-carboxylate reductase: HRU87_06415.
  L-Proline <=> (S)-1-Pyrroline-5-carboxylate. L-Proline + Quinone <=> (S)-1-Pyrroline-5-carboxylate + Hydroquinone (R01253, EC 1.5.5.2). Catalysed by RHH-type transcriptional regulator, proline utilization regulon repressor / proline dehydrogenase / delta 1-pyrroline-5-carboxylate dehydrogenase: HRU87_02585.
  ATP + Glycerol <=> ADP + sn-Glycerol 3-phosphate (R00847, EC 2.7.1.30). Catalysed by glycerol kinase: glpK (HRU87_01510).
  Links sn-Glycerol 3-phosphate and Glycerol. sn-Glycerol 3-phosphate + H2O <=> Glycerol + Orthophosphate (R00841, EC 3.1.3.21). Catalysed by glycerol-1-phosphatase: HRU87_04390.
  Links 1-Acylglycerol and Glycerol. 1-Acylglycerol + H2O <=> Glycerol + Fatty acid (R01351, EC 3.1.1.23). Catalysed by acylglycerol lipase: HRU87_05620.
  Phosphatidate <=> CDP-diacylglycerol. CTP + Phosphatidate <=> Diphosphate + CDP-diacylglycerol (R01799, EC 2.7.7.41). Catalysed by phosphatidate cytidylyltransferase: HRU87_02480.
  Phosphatidate <=> 1-Acyl-sn-glycerol 3-phosphate. Phosphatidate + CoA <=> 1-Acyl-sn-glycerol 3-phosphate + Acyl-CoA (R02241, EC 2.3.1.51). Catalysed by 1-acyl-sn-glycerol-3-phosphate acyltransferase: HRU87_04255, HRU87_05090.
  1,2-Diacyl-sn-glycerol <=> Phosphatidate. ATP + 1,2-Diacyl-sn-glycerol <=> ADP + Phosphatidate (R02240, EC 2.7.1.107). Catalysed by diacylglycerol kinase (ATP): HRU87_05120, HRU87_06720.
  ADP <=> ATP. ATP + NDP <=> ADP + Nucleoside triphosphate (R00331, EC 2.7.4.6). Catalysed by nucleoside-diphosphate kinase: ndk (HRU87_02880).
  L-Glutamate 5-semialdehyde <=> L-Glutamyl 5-phosphate. L-Glutamate 5-semialdehyde + Orthophosphate + NADP+ <=> L-Glutamyl 5-phosphate + NADPH + H+ (R03313, EC 1.2.1.41). Catalysed by glutamate-5-semialdehyde dehydrogenase: HRU87_02915.
  N-Acetyl-L-glutamate 5-semialdehyde <=> N-Acetyl-L-glutamate 5-phosphate. N-Acetyl-L-glutamate 5-semialdehyde + Orthophosphate + NADP+ <=> N-Acetyl-L-glutamate 5-phosphate + NADPH + H+ (R03443, EC 1.2.1.38). Catalysed by N-acetyl-gamma-glutamyl-phosphate reductase: HRU87_04435.
  sn-Glycerol 3-phosphate <=> Glycerone phosphate. sn-Glycerol 3-phosphate + NAD+ <=> Glycerone phosphate + NADH + H+ (R00842, EC 1.1.1.94). Catalysed by glycerol-3-phosphate dehydrogenase (NAD(P)+): HRU87_05085.
  sn-Glycerol 3-phosphate <=> Glycerone phosphate. sn-Glycerol 3-phosphate + NADP+ <=> Glycerone phosphate + NADPH + H+ (R00844, EC 1.1.1.94). Catalysed by glycerol-3-phosphate dehydrogenase (NAD(P)+): HRU87_05085.
  D-Ribulose 5-phosphate <=> D-Xylulose 5-phosphate (R01529, EC 5.1.3.1). Catalysed by ribulose-phosphate 3-epimerase: rpe (HRU87_03645).
  2-Polyprenyl-6-methoxy-1,4-benzoquinone <=> 2-Polyprenyl-3-methyl-6-methoxy-1,4-benzoquinone. 2-Polyprenyl-6-methoxy-1,4-benzoquinone + S-Adenosyl-L-methionine <=> 2-Polyprenyl-3-methyl-6-methoxy-1,4-benzoquinone + S-Adenosyl-L-homocysteine (R08774). Catalysed by demethylmenaquinone methyltransferase / 2-methoxy-6-polyprenyl-1,4-benzoquinol methylase: HRU87_06295.
  D-Fructose 1,6-bisphosphate <=> Glycerone phosphate + D-Glyceraldehyde 3-phosphate (R01068, EC 4.1.2.13). Catalysed by fructose-bisphosphate aldolase, class II: fbaA (HRU87_01995).
  D-Glyceraldehyde 3-phosphate <=> Glycerone phosphate (R01015, EC 5.3.1.1). Catalysed by triosephosphate isomerase (TIM): HRU87_03790.
  D-Glyceraldehyde 3-phosphate <=> 3-Phospho-D-glyceroyl phosphate. D-Glyceraldehyde 3-phosphate + Orthophosphate + NAD+ <=> 3-Phospho-D-glyceroyl phosphate + NADH + H+ (R01061, EC 1.2.1.12). Catalysed by glyceraldehyde 3-phosphate dehydrogenase (phosphorylating): gap (HRU87_03780).
  D-Glyceraldehyde 3-phosphate + D-Fructose 6-phosphate <=> D-Erythrose 4-phosphate + D-Xylulose 5-phosphate. D-Fructose 6-phosphate + D-Glyceraldehyde 3-phosphate <=> D-Erythrose 4-phosphate + D-Xylulose 5-phosphate (R01067, EC 2.2.1.1). Catalysed by transketolase: HRU87_03830.
  D-Glyceraldehyde 3-phosphate + Sedoheptulose 7-phosphate <=> D-Xylulose 5-phosphate + D-Ribose 5-phosphate. Sedoheptulose 7-phosphate + D-Glyceraldehyde 3-phosphate <=> D-Ribose 5-phosphate + D-Xylulose 5-phosphate (R01641, EC 2.2.1.1). Catalysed by transketolase: HRU87_03830.
  D-Ribose 5-phosphate <=> 5-Phospho-alpha-D-ribose 1-diphosphate. ATP + D-Ribose 5-phosphate <=> AMP + 5-Phospho-alpha-D-ribose 1-diphosphate (R01049, EC 2.7.6.1). Catalysed by ribose-phosphate pyrophosphokinase: HRU87_01835.
  D-Ribose 5-phosphate <=> D-Ribulose 5-phosphate (R01056, EC 5.3.1.6). Catalysed by ribose 5-phosphate isomerase B: HRU87_02810.
  D-Glyceraldehyde 3-phosphate + Sedoheptulose 7-phosphate <=> D-Erythrose 4-phosphate + D-Fructose 6-phosphate. Sedoheptulose 7-phosphate + D-Glyceraldehyde 3-phosphate <=> D-Erythrose 4-phosphate + D-Fructose 6-phosphate (R08575, EC 2.2.1.2). Catalysed by transaldolase: tal (HRU87_03825).
  D-Fructose 6-phosphate <=> D-Fructose 1,6-bisphosphate. D-Fructose 1,6-bisphosphate + H2O <=> D-Fructose 6-phosphate + Orthophosphate (R00762, EC 3.1.3.11). Catalysed by fructose-1,6-bisphosphatase II: glpX (HRU87_02055).
  L-2-Aminoadipate <=> 2-Oxoadipate. L-2-Aminoadipate + 2-Oxoglutarate <=> 2-Oxoadipate + L-Glutamate (R01939, EC 2.6.1.39). Catalysed by 2-aminoadipate transaminase: HRU87_07055.
  2-Oxoadipate <=> Glutaryl-CoA. 2-Oxoadipate + CoA + NAD+ <=> Glutaryl-CoA + CO2 + NADH + H+ (R01933, EC 1.2.1.-). Catalysed by dihydrolipoyl dehydrogenase: lpdA.
  Indole <=> L-Tryptophan. L-Serine + Indole <=> L-Tryptophan + H2O (R00674, EC 4.2.1.20). Catalysed by tryptophan synthase alpha chain: HRU87_03695; tryptophan synthase beta chain: trpB.
  L-Arginine <=> Agmatine. L-Arginine <=> Agmatine + CO2 (R00566, EC 4.1.1.19). Catalysed by arginine decarboxylase: HRU87_02695.
  Agmatine <=> N-Carbamoylputrescine. Agmatine + H2O <=> N-Carbamoylputrescine + Ammonia (R01416, EC 3.5.3.12). Catalysed by agmatine deiminase: HRU87_02720.
  Propanoyl-CoA <=> (S)-Methylmalonyl-CoA. ATP + Propanoyl-CoA + HCO3- <=> ADP + Orthophosphate + (S)-Methylmalonyl-CoA (R01859, EC 6.4.1.3). Catalysed by acetyl-CoA/propionyl-CoA/long-chain acyl-CoA carboxylase, biotin carboxylase, biotin carboxyl carrier protein: HRU87_01270; propionyl-CoA/long-chain acyl-CoA carboxylase carboxyl transferase subunit: HRU87_01305.
  Prephenate <=> 3-(4-Hydroxyphenyl)pyruvate. Prephenate + NAD+ <=> 3-(4-Hydroxyphenyl)pyruvate + CO2 + NADH + H+ (R01728, EC 1.3.1.12). Catalysed by prephenate dehydrogenase: HRU87_04335.
  Isocitrate <=> Oxalosuccinate. Isocitrate + NADP+ <=> Oxalosuccinate + NADPH + H+ (R01899, EC 1.1.1.42). Catalysed by isocitrate dehydrogenase: HRU87_01080.
  Oxalosuccinate <=> 2-Oxoglutarate. Oxalosuccinate <=> 2-Oxoglutarate + CO2 (R00268, EC 1.1.1.42). Catalysed by isocitrate dehydrogenase: HRU87_01080.
  (S)-Malate <=> Oxaloacetate. (S)-Malate + Quinone <=> Oxaloacetate + Hydroquinone (R00361, EC 1.1.5.4). Catalysed by malate dehydrogenase (quinone): mqo (HRU87_03425).
  (S)-Malate <=> Fumarate. (S)-Malate <=> Fumarate + H2O (R01082, EC 4.2.1.2). Catalysed by fumarate hydratase, class II: HRU87_01960.
  D-Glucose 1-phosphate <=> alpha-D-Glucose 6-phosphate (R00959, EC 5.4.2.2). Catalysed by phosphoglucomutase: HRU87_06730.
  alpha-D-Glucose 6-phosphate <=> beta-D-Glucose 6-phosphate (R02739, EC 5.3.1.9). Catalysed by glucose-6-phosphate isomerase: HRU87_03820.
  beta-D-Glucose 6-phosphate <=> D-Glucono-1,5-lactone 6-phosphate. beta-D-Glucose 6-phosphate + NADP+ <=> D-Glucono-1,5-lactone 6-phosphate + NADPH + H+ (R02736, EC 1.1.1.363, 1.1.1.49). Catalysed by glucose-6-phosphate 1-dehydrogenase: HRU87_03815.
  D-Glucono-1,5-lactone 6-phosphate <=> 6-Phospho-D-gluconate. D-Glucono-1,5-lactone 6-phosphate + H2O <=> 6-Phospho-D-gluconate (R02035, EC 3.1.1.31). Catalysed by 6-phosphogluconolactonase: pgl (HRU87_03805).
  6-Phospho-D-gluconate <=> D-Ribulose 5-phosphate. 6-Phospho-D-gluconate + NADP+ <=> D-Ribulose 5-phosphate + CO2 + NADPH + H+ (R01528, EC 1.1.1.44). Catalysed by 6-phosphogluconate dehydrogenase: gndA (HRU87_05975).
  6-Phospho-D-gluconate <=> D-Ribulose 5-phosphate. 6-Phospho-D-gluconate + NAD+ <=> D-Ribulose 5-phosphate + CO2 + NADH + H+ (R10221, EC 1.1.1.343). Catalysed by 6-phosphogluconate dehydrogenase: gndA.
  beta-D-Glucose 6-phosphate <=> D-Glucono-1,5-lactone 6-phosphate. beta-D-Glucose 6-phosphate + NAD+ <=> D-Glucono-1,5-lactone 6-phosphate + NADH + H+ (R10907, EC 1.1.1.363). Catalysed by glucose-6-phosphate 1-dehydrogenase: HRU87_03815.
  alpha-D-Glucose 6-phosphate <=> beta-D-Fructose 6-phosphate (R02740, EC 5.3.1.9). Catalysed by glucose-6-phosphate isomerase: HRU87_03820.
  alpha-D-Glucose 6-phosphate <=> D-Fructose 6-phosphate (R13199, EC 5.3.1.9). Catalysed by glucose-6-phosphate isomerase: HRU87_03820.
  D-Glucose 1-phosphate <=> D-Glucose 6-phosphate (R08639, EC 5.4.2.2). Catalysed by phosphoglucomutase: HRU87_06730.
  D-Glucose 6-phosphate <=> D-Glucose. ATP + D-Glucose <=> ADP + D-Glucose 6-phosphate (R00299, EC 2.7.1.2). Catalysed by glucokinase: HRU87_04260.
  D-Glucose 6-phosphate <=> D-Fructose 6-phosphate (R00771, EC 5.3.1.9). Catalysed by glucose-6-phosphate isomerase: HRU87_03820.
  myo-Inositol <=> 2,4,6/3,5-Pentahydroxycyclohexanone. myo-Inositol + NAD+ <=> 2,4,6/3,5-Pentahydroxycyclohexanone + NADH + H+ (R01183, EC 1.1.1.18). Catalysed by myo-inositol 2-dehydrogenase / D-chiro-inositol 1-dehydrogenase: HRU87_05800.
  Starch <=> Maltose + Dextrin. Starch <=> Dextrin + Maltose (R02112, EC 3.2.1.1). Catalysed by alpha-amylase: HRU87_01075.
  Maltodextrin <=> Maltose. Maltodextrin + H2O <=> Maltose (R11262, EC 3.2.1.1). Catalysed by alpha-amylase: HRU87_01075.
  L-Homoserine <=> O-Succinyl-L-homoserine. Succinyl-CoA + L-Homoserine <=> CoA + O-Succinyl-L-homoserine (R01777, EC 2.3.1.46). Catalysed by homoserine O-acetyltransferase/O-succinyltransferase: HRU87_02125.
  Succinate <=> Succinyl-CoA. ATP + Succinate + CoA <=> ADP + Orthophosphate + Succinyl-CoA (R00405, EC 6.2.1.5). Catalysed by succinyl-CoA synthetase alpha subunit: sucD (HRU87_01040); succinyl-CoA synthetase beta subunit: sucC (HRU87_01035).
  Succinate <=> Fumarate. Quinone + Succinate <=> Hydroquinone + Fumarate (R02164, EC 1.3.5.1). Catalysed by succinate dehydrogenase flavoprotein subunit: HRU87_01185; succinate dehydrogenase iron-sulfur subunit: HRU87_01180; succinate dehydrogenase cytochrome b subunit: sdhC (HRU87_01195); succinate dehydrogenase membrane anchor subunit: HRU87_01190.
  L-Threonine <=> Glycine. L-Threonine <=> Glycine + Acetaldehyde (R00751, EC 4.1.2.48). Catalysed by threonine aldolase: HRU87_05725.
  L-Threonine <=> 2-Oxobutanoate. L-Threonine <=> 2-Oxobutanoate + Ammonia (R00996, EC 4.3.1.19). Catalysed by threonine dehydratase: HRU87_01920.
  Fe-coproporphyrin III <=> Coproporphyrin III. Fe-coproporphyrin III + 2 H+ <=> Coproporphyrin III + Fe2+ (R11329, EC 4.99.1.9). Catalysed by protoporphyrin/coproporphyrin ferrochelatase: HRU87_05985.
  Aminofructose 6-phosphate <=> Iminoerythrose 4-phosphate. Aminofructose 6-phosphate + D-Ribose 5-phosphate <=> Iminoerythrose 4-phosphate + Sedoheptulose 7-phosphate (R06590, EC 2.2.1.1). Catalysed by transketolase: HRU87_03830.
  AMP <=> ADP. ATP + AMP <=> 2 ADP (R00127, EC 2.7.4.3). Catalysed by adenylate kinase: HRU87_00840.
  IMP <=> 1-(5'-Phosphoribosyl)-5-formamido-4-imidazolecarboxamide. IMP + H2O <=> 1-(5'-Phosphoribosyl)-5-formamido-4-imidazolecarboxamide (R01127, EC 3.5.4.10). Catalysed by phosphoribosylaminoimidazolecarboxamide formyltransferase / IMP cyclohydrolase: purH (HRU87_01055).
  IMP <=> Xanthosine 5'-phosphate. IMP + NAD+ + H2O <=> Xanthosine 5'-phosphate + NADH + H+ (R01130, EC 1.1.1.205). Catalysed by IMP dehydrogenase: guaB (HRU87_00990), HRU87_00995.
  Xanthosine 5'-phosphate <=> Xanthine. Xanthosine 5'-phosphate + Diphosphate <=> Xanthine + 5-Phospho-alpha-D-ribose 1-diphosphate (R02142, EC 2.4.2.8). Catalysed by hypoxanthine phosphoribosyltransferase: hpt (HRU87_06500).
  Xanthosine 5'-phosphate <=> Xanthosine. Xanthosine 5'-phosphate + H2O <=> Xanthosine + Orthophosphate (R02719, EC 3.1.3.5). Catalysed by 5'-nucleotidase: HRU87_03420; 5'-nucleotidase: HRU87_00235.
  Xanthosine <=> Xanthine. Xanthosine + Orthophosphate <=> Xanthine + alpha-D-Ribose 1-phosphate (R02297, EC 2.4.2.1). Catalysed by purine-nucleoside phosphorylase: HRU87_01260; purine-nucleoside phosphorylase: deoD (HRU87_02645).
  (S)-Lactate <=> Pyruvate. (S)-Lactate + NAD+ <=> Pyruvate + NADH + H+ (R00703, EC 1.1.1.27). Catalysed by L-lactate dehydrogenase: HRU87_04320.
  Ethanol <=> Acetaldehyde. Ethanol + NADP+ <=> Acetaldehyde + NADPH + H+ (R00746, EC 1.1.1.2). Catalysed by alcohol dehydrogenase (NADP+): HRU87_00285.
  5-Phosphoribosylamine <=> 5-Phospho-alpha-D-ribose 1-diphosphate. 5-Phosphoribosylamine + Diphosphate + L-Glutamate <=> L-Glutamine + 5-Phospho-alpha-D-ribose 1-diphosphate + H2O (R01072, EC 2.4.2.14). Catalysed by amidophosphoribosyltransferase: HRU87_06580.
  L-Leucine <=> 4-Methyl-2-oxopentanoate. L-Leucine + 2-Oxoglutarate <=> 4-Methyl-2-oxopentanoate + L-Glutamate (R01090, EC 2.6.1.42). Catalysed by branched-chain amino acid aminotransferase: HRU87_05150.
  Butanoyl-CoA <=> Crotonoyl-CoA. Butanoyl-CoA + FAD <=> FADH2 + Crotonoyl-CoA (R01175, EC 1.3.3.6). Catalysed by acyl-CoA oxidase: HRU87_00130.
  alpha-D-Glucose <=> beta-D-Glucose (R01602, EC 5.1.3.3). Catalysed by aldose 1-epimerase: HRU87_05355.
  beta-D-Glucose <=> beta-D-Glucose 6-phosphate. ATP + beta-D-Glucose <=> ADP + beta-D-Glucose 6-phosphate (R01600, EC 2.7.1.2). Catalysed by glucokinase: HRU87_04260.
  beta-D-Glucose <=> beta-D-Glucose 6-phosphate. Polyphosphate + beta-D-Glucose <=> Polyphosphate + beta-D-Glucose 6-phosphate (R02187, EC 2.7.1.63). Catalysed by polyphosphate glucokinase: HRU87_03210.
  Apo-[acyl-carrier protein] <=> Acyl-carrier protein. CoA + Apo-[acyl-carrier protein] <=> Adenosine 3',5'-bisphosphate + Acyl-carrier protein (R01625, EC 2.7.8.7). Catalysed by holo-[acyl-carrier protein] synthase: HRU87_00915.
  alpha-D-Glucose <=> alpha-D-Glucose 6-phosphate. ATP + alpha-D-Glucose <=> ADP + alpha-D-Glucose 6-phosphate (R01786, EC 2.7.1.2). Catalysed by glucokinase: HRU87_04260.
  alpha-D-Glucose <=> alpha-D-Glucose 6-phosphate. Polyphosphate + alpha-D-Glucose <=> Polyphosphate + alpha-D-Glucose 6-phosphate (R02189, EC 2.7.1.63). Catalysed by polyphosphate glucokinase: HRU87_03210.
  Prunasin <=> Mandelonitrile. Prunasin + H2O <=> Mandelonitrile + D-Glucose (R02558, EC 3.2.1.21). Catalysed by beta-glucosidase: HRU87_05900.
  Prunasin <=> Amygdalin. Prunasin + D-Glucose <=> Amygdalin + H2O (R02985, EC 3.2.1.21). Catalysed by beta-glucosidase: HRU87_05900.
  Links (S)-2-Methylbutanoyl-CoA and CoA. (S)-2-Methylbutanoyl-CoA + Enzyme N6-(dihydrolipoyl)lysine <=> CoA + [Dihydrolipoyllysine-residue (2-methylpropanoyl)transferase] S-(2-methylbutanoyl)dihydrolipoyllysine (R03174, EC 2.3.1.168). Catalysed by 2-oxoisovalerate dehydrogenase E2 component (dihydrolipoyl transacylase): HRU87_06965.
  5-Phosphoribosylamine <=> 5'-Phosphoribosylglycinamide. ATP + 5-Phosphoribosylamine + Glycine <=> ADP + Orthophosphate + 5'-Phosphoribosylglycinamide (R04144, EC 6.3.4.13). Catalysed by phosphoribosylamine---glycine ligase: purD (HRU87_00430).
  5'-Phosphoribosylglycinamide <=> 5'-Phosphoribosyl-N-formylglycinamide. 10-Formyltetrahydrofolate + 5'-Phosphoribosylglycinamide <=> Tetrahydrofolate + 5'-Phosphoribosyl-N-formylglycinamide (R04325, EC 2.1.2.2). Catalysed by phosphoribosylglycinamide formyltransferase 1: HRU87_01050.
  5'-Phosphoribosyl-N-formylglycinamide <=> 2-(Formamido)-N1-(5'-phosphoribosyl)acetamidine. ATP + 5'-Phosphoribosyl-N-formylglycinamide + L-Glutamine + H2O <=> ADP + Orthophosphate + 2-(Formamido)-N1-(5'-phosphoribosyl)acetamidine + L-Glutamate (R04463, EC 6.3.5.3). Catalysed by phosphoribosylformylglycinamidine synthase subunit PurS: purS (HRU87_00385); phosphoribosylformylglycinamidine synthase subunit PurQ / glutaminase: purQ; phosphoribosylformylglycinamidine synthase subunit PurL: purL (HRU87_00375).
  2-(Formamido)-N1-(5'-phosphoribosyl)acetamidine <=> Aminoimidazole ribotide. ATP + 2-(Formamido)-N1-(5'-phosphoribosyl)acetamidine <=> ADP + Orthophosphate + Aminoimidazole ribotide (R04208, EC 6.3.3.1). Catalysed by phosphoribosylformylglycinamidine cyclo-ligase: HRU87_06575.
  Aminoimidazole ribotide <=> 5-Carboxyamino-1-(5-phospho-D-ribosyl)imidazole. ATP + Aminoimidazole ribotide + HCO3- <=> ADP + Orthophosphate + 5-Carboxyamino-1-(5-phospho-D-ribosyl)imidazole (R07404, EC 6.3.4.18). Catalysed by 5-(carboxyamino)imidazole ribonucleotide synthase: HRU87_01315.
  5-Carboxyamino-1-(5-phospho-D-ribosyl)imidazole <=> 1-(5-Phospho-D-ribosyl)-5-amino-4-imidazolecarboxylate (R07405, EC 5.4.99.18). Catalysed by 5-(carboxyamino)imidazole ribonucleotide mutase: purE (HRU87_01320).
  1-(5-Phospho-D-ribosyl)-5-amino-4-imidazolecarboxylate <=> 1-(5'-Phosphoribosyl)-5-amino-4-(N-succinocarboxamide)-imidazole. ATP + 1-(5-Phospho-D-ribosyl)-5-amino-4-imidazolecarboxylate + L-Aspartate <=> ADP + Orthophosphate + 1-(5'-Phosphoribosyl)-5-amino-4-(N-succinocarboxamide)-imidazole (R04591, EC 6.3.2.6). Catalysed by phosphoribosylaminoimidazole-succinocarboxamide synthase: HRU87_00425.
  1-(5'-Phosphoribosyl)-5-amino-4-(N-succinocarboxamide)-imidazole <=> 1-(5'-Phosphoribosyl)-5-amino-4-imidazolecarboxamide. 1-(5'-Phosphoribosyl)-5-amino-4-(N-succinocarboxamide)-imidazole <=> Fumarate + 1-(5'-Phosphoribosyl)-5-amino-4-imidazolecarboxamide (R04559, EC 4.3.2.2). Catalysed by adenylosuccinate lyase: purB (HRU87_06985).
  1-(5'-Phosphoribosyl)-5-amino-4-imidazolecarboxamide <=> 1-(5'-Phosphoribosyl)-5-formamido-4-imidazolecarboxamide. 10-Formyltetrahydrofolate + 1-(5'-Phosphoribosyl)-5-amino-4-imidazolecarboxamide <=> Tetrahydrofolate + 1-(5'-Phosphoribosyl)-5-formamido-4-imidazolecarboxamide (R04560, EC 2.1.2.3). Catalysed by phosphoribosylaminoimidazolecarboxamide formyltransferase / IMP cyclohydrolase: purH.
  2-Octaprenyl-6-methoxy-1,4-benzoquinone <=> 2-Octaprenyl-3-methyl-6-methoxy-1,4-benzoquinone. 2-Octaprenyl-6-methoxy-1,4-benzoquinone + S-Adenosyl-L-methionine <=> 2-Octaprenyl-3-methyl-6-methoxy-1,4-benzoquinone + S-Adenosyl-L-homocysteine (R04990). Catalysed by demethylmenaquinone methyltransferase / 2-methoxy-6-polyprenyl-1,4-benzoquinol methylase: HRU87_06295.
  Very-long-chain acyl-CoA <=> Very-long-chain alpha-carboxyacyl-CoA. ATP + Very-long-chain acyl-CoA + HCO3- <=> ADP + Orthophosphate + Very-long-chain alpha-carboxyacyl-CoA (R13256, EC 6.4.1.-). Catalysed by acetyl-CoA/propionyl-CoA/long-chain acyl-CoA carboxylase, biotin carboxylase, biotin carboxyl carrier protein: HRU87_01270; propionyl-CoA/long-chain acyl-CoA carboxylase carboxyl transferase subunit: HRU87_01305.
  Links Very-long-chain acyl-[acyl-carrier protein] and Very-long-chain trans-2-enoyl-[acyl-carrier protein]. Very-long-chain acyl-[acyl-carrier protein] + NAD+ <=> Very-long-chain trans-2-enoyl-[acyl-carrier protein] + NADH + H+ (R13265, EC 1.3.1.118). Catalysed by meromycolic acid enoyl-[acyl-carrier protein] reductase: fabI.
  UDP-glucose <=> D-Glucose 1-phosphate. UTP + D-Glucose 1-phosphate <=> Diphosphate + UDP-glucose (R00289, EC 2.7.7.9). Catalysed by UTP--glucose-1-phosphate uridylyltransferase: galU (HRU87_00595).
  D-Fructose <=> D-Fructose 6-phosphate. ATP + D-Fructose <=> ADP + D-Fructose 6-phosphate (R00760, EC 2.7.1.4). Catalysed by fructokinase: HRU87_06110.
  Sucrose <=> D-Fructose. Sucrose + H2O <=> D-Fructose + D-Glucose (R00801, EC 3.2.1.20). Catalysed by alpha-glucosidase: HRU87_04880, HRU87_06190, HRU87_06215, HRU87_06220.
  (S)-3-Methyl-2-oxopentanoic acid + Enzyme N6-(lipoyl)lysine <=> [Dihydrolipoyllysine-residue (2-methylpropanoyl)transferase] S-(2-methylbutanoyl)dihydrolipoyllysine + CO2 (R04225, EC 1.2.4.4). Catalysed by 2-oxoisovalerate dehydrogenase E1 component subunit alpha: HRU87_06975; 2-oxoisovalerate dehydrogenase E1 component subunit beta: HRU87_06970.
  Prephytoene diphosphate <=> all-trans-Phytoene + Diphosphate (R07270, EC 2.5.1.32). Catalysed by 15-cis-phytoene synthase: HRU87_05220.
  Enzyme N6-(dihydrolipoyl)lysine + NAD+ <=> Enzyme N6-(lipoyl)lysine + NADH + H+ (R07618, EC 1.8.1.4). Catalysed by dihydrolipoyl dehydrogenase: lpdA.
  Long-chain acyl-[acyl-carrier protein] + NAD+ <=> Long-chain trans-2-enoyl-[acyl-carrier protein] + NADH + H+ (R13261, EC 1.3.1.118). Catalysed by meromycolic acid enoyl-[acyl-carrier protein] reductase: fabI.

[Other genes on the map]
  HRU87_02725: hydrolase [K12251; EC 3.5.1.53]

[Modules complete in this genome]
  Valine/isoleucine biosynthesis, pyruvate => valine / 2-oxobutanoate => isoleucine (M00019)
  Cysteine biosynthesis, serine => cysteine (M00021)
  Shikimate pathway, phosphoenolpyruvate + erythrose-4P => chorismate (M00022)
  Riboflavin biosynthesis, plants and bacteria, GTP => riboflavin/FMN/FAD (M00125)
  Histidine biosynthesis, PRPP => histidine (M00026)
  Threonine biosynthesis, aspartate => homoserine => threonine (M00018)
  Leucine biosynthesis, 2-oxoisovalerate => 2-oxoisocaproate (M00432)
